KBase model GCF_000204565.1: Porphyrin and chlorophyll metabolism
Organism: Clostridium botulinum BKT015925
32 reactions and 20 genes.
The model file names no subsystems; reactions are grouped by the subsystem or pathway that their identifiers have in BiGG, VMH, KEGG or MetaCyc, so a group may be only a fragment of its pathway.

- S-Adenosyl-L-methionine + Precorrin 2 <-> S-Adenosyl-homocysteine + H+ + Precorrin 3A in the cytosol. S-Adenosyl-L-methionine:precorrin-4 C20-methyltransferase (EC 2.1.1.130), encoded by CBC4_RS11605.
- S-Adenosyl-L-methionine + Cobalt-precorrin 4 <-> S-Adenosyl-homocysteine + H+ + Cobalt-precorrin 5 in the cytosol. cobalt-precorrin-4 methyltransferase (EC 2.1.1.133), encoded by CBC4_RS11600.
- S-Adenosyl-L-methionine + Precorrin 4 <-> S-Adenosyl-homocysteine + H+ + Precorrin 5 in the cytosol. S-adenosyl-L-methionine:precorrin-4 C11 methyltransferase (EC 2.1.1.133), encoded by CBC4_RS11600.
- S-Adenosyl-L-methionine + Precorrin 3B <-> S-Adenosyl-homocysteine + 2 H+ + Precorrin 4 in the cytosol. S-Adenosyl-L-methionine:precorrin-3B C17-methyltransferase (EC 2.1.1.131), encoded by CBC4_RS11590.
- S-Adenosyl-L-methionine + Cobalt-precorrin 3 <-> S-Adenosyl-homocysteine + Cobalt-precorrin 4 in the cytosol. precorrin-3B C17-methyltransferase (EC 2.1.1.131), encoded by CBC4_RS11590.
- ATP + H+ + Cob(I)yrinate diamide <-> Triphosphate + Adenosyl cobyrinate diamide in the cytosol. ATP:cob(I)yrinic acid-a,c-diamide Cobeta-adenosyltransferase (EC 2.5.1.17), encoded by CBC4_RS10510.
- ATP + H+ + Cobinamide <-> Triphosphate + Adenosyl cobinamide in the cytosol. ATP:cobinamide Cobeta-adenosyltransferase (EC 2.5.1.17), encoded by CBC4_RS10510.
- ATP + Adenosyl cobinamide <-> ADP + H+ + Adenosyl cobinamide phosphate in the cytosol. Adenosyl cobinamide kinase (EC 2.7.1.156), encoded by CBC4_RS06940.
- ATP + (R)-1-Aminopropan-2-yl phosphate + Adenosylcobyric acid <-> ADP + Phosphate + H+ + Adenosyl cobinamide phosphate in the cytosol. adenosylcobyric acid:(R)-1-aminopropan-2-yl phosphate ligase (EC 6.3.1.10), encoded by CBC4_RS06920.
- GTP + Adenosyl cobinamide phosphate <-> PPi + H+ + Adenosylcobinamide-GDP in the cytosol. Adenosyl cobinamide phosphate guanyltransferase (EC 2.7.7.62), encoded by CBC4_RS06940.
- alpha-Ribazole + Adenosylcobinamide-GDP <-> H+ + GMP + Calomide in the cytosol. Adenosylcobalamin 5'-phosphate synthase (EC 2.7.8.26), encoded by CBC4_RS06935.
- GTP + Adenosyl cobinamide <-> GDP + H+ + Adenosyl cobinamide phosphate in the cytosol. rxn04413 (EC 2.7.1.156), encoded by CBC4_RS06940.
- ATP + 1-Aminopropan-2-ol + Adenosylcobyric acid <-> ADP + Phosphate + H+ + Adenosyl cobinamide in the cytosol. adenosylcobyric acid:(R)-1-aminopropan-2-ol ligase (ADP-forming) (EC 6.3.1.10), encoded by CBC4_RS06920.
- 4 H2O + 4 ATP + 4 L-Glutamine + Adenosyl cobyrinate diamide <-> 4 ADP + 4 Phosphate + 4 L-Glutamate + 4 H+ + Adenosylcobyric acid in the cytosol. adenosylcobyric acid synthase (glutamine-hydrolysing) (EC 6.3.5.10), encoded by CBC4_RS06925.
- ATP + L-Glutamate + tRNA-Glu -> PPi + AMP + H+ + L-Glutamyl-tRNA-Glu in the cytosol. L-Glutamate:tRNA(Glu) ligase (AMP-forming) (EC 6.1.1.17, 6.1.1.24), encoded by CBC4_RS04050.
- NADPH + H+ + L-Glutamyl-tRNA-Glu <-> NADP + L-Glutamate1-semialdehyde + tRNA-Glu in the cytosol. L-glutamate-semialdehyde: NADP+ oxidoreductase(L-glutamyl-tRNA(Glu)-forming) (EC 1.2.1.70), encoded by CBC4_RS10005.
- 5-Aminolevulinate <-> L-Glutamate1-semialdehyde in the cytosol. (S)-4-Amino-5-oxopentanoate 4,5-aminomutase (EC 5.4.3.8), encoded by CBC4_RS09980.
- 2 5-Aminolevulinate -> 2 H2O + H+ + Porphobilinogen in the cytosol. 5-aminolevulinate hydro-lyase (adding 5-aminolevulinate and cyclizing; porphobilinogen-forming) (EC 4.2.1.24), encoded by CBC4_RS09985.
- H2O + 4 Porphobilinogen -> 4 NH3 + Hydroxymethylbilane in the cytosol. porphobilinogen:(4-[2-carboxyethyl]-3-[carboxymethyl]pyrrol-2-yl)methyltransferase (hydrolysing) (EC 2.5.1.61, 4.3.1.8), encoded by CBC4_RS09995.
- Hydroxymethylbilane <-> H2O + UroporphyrinogenIII in the cytosol. Hydroxymethylbilane hydro-lyase(cyclizing) (EC 4.2.1.75), encoded by CBC4_RS09990.
- 4 H+ + UroporphyrinogenIII -> 4 CO2 + CoproporphyrinogenIII in the cytosol. Uroporphyrinogen-III carboxy-lyase (EC 4.1.1.37), no gene assigned.
- O2 + 2 H+ + CoproporphyrinogenIII <-> 2 H2O + 2 CO2 + ProtoporphyrinogenIX in the cytosol. Coproporphyrinogen:oxygen oxidoreductase(decarboxylating) (EC 1.3.3.3), encoded by CBC4_RS09105.
- 3 O2 + 2 ProtoporphyrinogenIX -> 6 H2O + 2 Protoporphyrin in the cytosol. Protoporphyrinogen-IX:oxygen oxidoreductase (EC 1.3.3.4), no gene assigned.
- Protoporphyrin + Fe2+ -> Heme + 2 H+ in the cytosol. protoheme ferro-lyase (protoporphyrin-forming) (EC 4.99.1.1), no gene assigned.
- H+ + L-Threonine phosphate -> CO2 + (R)-1-Aminopropan-2-yl phosphate in the cytosol. L-threonine-O-3-phosphate carboxy-lyase (EC 4.1.1.81), encoded by CBC4_RS06915.
- 2 H+ + Cobalt-precorrin 8 <-> Cobyrinate in the cytosol. precorrin-8X methylmutase (EC 5.4.1.2, 5.4.99.60), encoded by CBC4_RS11625.
- Nicotinate ribonucleotide + Dimethylbenzimidazole <-> H+ + Niacin + alpha-Ribazole 5'-phosphate in the cytosol. Nicotinate-nucleotide:dimethylbenzimidazole phospho-D-ribosyltransferase (EC 2.4.2.21), encoded by CBC4_RS06945.
- H2O + alpha-Ribazole 5'-phosphate -> Phosphate + alpha-Ribazole in the cytosol. alpha-ribazole 5-phosphate phosphatase (EC 3.1.3.73), encoded by CBC4_RS06930.
- 2 H+ + Siroheme <-> Sirohydrochlorin + Fe2+ in the cytosol. S-Adenosyl-L-methionine:uroporphyrin-III C-methyltransferase (EC 4.99.1.4), encoded by CBC4_RS11580.
- Co2+ + Sirohydrochlorin <-> 2 H+ + Cobalt-precorrin 2 in the cytosol. sirohydrochlorin cobalt-lyase (EC 4.99.1.3), encoded by CBC4_RS11580.
- 3 H+ + Precorrin 8 <-> Hydrogenobyrinate in the cytosol. Precorrin 8X 11,12-methylmutase (EC 5.4.1.2, 5.4.99.61), encoded by CBC4_RS11625.
- NAD + Precorrin 2 -> NADH + 2 H+ + Sirohydrochlorin in the cytosol. S-Adenosyl-L-methionine:uroporphyrin-III C-methyltransferase (EC 1.3.1.76), no gene assigned.

Genes: CBC4_RS11600, CBC4_RS06920, CBC4_RS11605, CBC4_RS09995, CBC4_RS09990, CBC4_RS10510, CBC4_RS04050, CBC4_RS09985, CBC4_RS06915, CBC4_RS06940, CBC4_RS09980, CBC4_RS06925, CBC4_RS11625, CBC4_RS11580, CBC4_RS06930, CBC4_RS09105, CBC4_RS06935, CBC4_RS11590, CBC4_RS06945, CBC4_RS10005